M_barkeri_model_iMG746_trimmed (MathCancer/PhysiCell): Valine Leucine and Isoleucine Metabolism
Organism: an organism or community that the file does not name
17 reactions and 19 genes.

reaction | equation | compartment | EC | gene rule | PMID
ACLS: acetolactate synthase | H + 2 Pyruvate -> S-2-Acetolactate + CO2 | cytoplasm | 2.2.1.6 | (Mbar_A0210 or Mbar_A0219) and (Mbar_A0218 or Mbar_A0428 or Mbar_A0438 or Mbar_A2541) | -
KARA1: ketol acid reductoisomerase 2 3 dihydroxy 3 methylbutanoate | S-2-Acetolactate + H + Nicotinamide-adenine-dinucleotide-phosphate--reduced -> R-2-3-Dihydroxy-3-methylbutanoate + Nicotinamide-adenine-dinucleotide-phosphate | cytoplasm | 1.1.1.383, 1.1.1.86 | Mbar_A0220 | -
DHAD1: dihydroxy acid dehydratase 2 3 dihydroxy 3 methylbutanoate | R-2-3-Dihydroxy-3-methylbutanoate -> 3-Methyl-2-oxobutanoate + H2O | cytoplasm | 4.2.1.9 | Mbar_A2069 or Mbar_A2284 | -
IPPS: 2 isopropylmalate synthase | 3-Methyl-2-oxobutanoate + Acetyl-CoA + H2O -> 3-Carboxy-3-hydroxy-4-methylpentanoate + Coenzyme-A + H | cytoplasm | 2.3.3.13 | Mbar_A0942 or Mbar_A2192 or Mbar_A0624 | -
IPPMIb: 2 isopropylmalate hydratase | 3-Carboxy-3-hydroxy-4-methylpentanoate -> 2-Isopropylmaleate + H2O | cytoplasm | 4.2.1.33 | (Mbar_A0244 or Mbar_A1338 or Mbar_A2270) and (Mbar_A1961 or Mbar_A2167) | -
IPPMIa: 3 isopropylmalate dehydratase | 2-Isopropylmaleate + H2O -> 3-Carboxy-2-hydroxy-4-methylpentanoate | cytoplasm | 4.2.1.33 | (Mbar_A0244 or Mbar_A1338 or Mbar_A2270) and (Mbar_A1961 or Mbar_A2167) | -
IPMD: 3 isopropylmalate dehydrogenase | 3-Carboxy-2-hydroxy-4-methylpentanoate + Nicotinamide-adenine-dinucleotide -> 3-Carboxy-4-methyl-2-oxopentanoate + H + Nicotinamide-adenine-dinucleotide--reduced | cytoplasm | 1.1.1.85 | Mbar_A1339 | -
OMCDC: 2 Oxo 4 methyl 3 carboxypentanoate decarboxylation | 3-Carboxy-4-methyl-2-oxopentanoate + H -> 4-Methyl-2-oxopentanoate + CO2 | cytoplasm | 1.1.1.85 | - | -
LEUTA: leucine transaminase | 4-Methyl-2-oxopentanoate + L-Glutamate -> 2-Oxoglutarate + L-Leucine | cytoplasm | 2.6.1.42, 2.6.1.6, 2.6.1.67 | Mbar_A0576 | -
VALTA: valine transaminase | 3-Methyl-2-oxobutanoate + L-Glutamate -> 2-Oxoglutarate + L-Valine | cytoplasm | 2.6.1.42, 2.6.1.6 | Mbar_A0576 | -
DHAD2: Dihydroxy acid dehydratase 2 3 dihydroxy 3 methylpentanoate | R-2-3-Dihydroxy-3-methylpentanoate -> S-3-Methyl-2-oxopentanoate + H2O | cytoplasm | 4.2.1.9 | Mbar_A2069 or Mbar_A2284 | -
ILETA: isoleucine transaminase | S-3-Methyl-2-oxopentanoate + L-Glutamate -> 2-Oxoglutarate + L-Isoleucine | cytoplasm | 2.6.1.42 | Mbar_A0576 | -
3H3MOPOX: (R)-2,3-Dihydroxy-3-methylpentanoate:NADP+ oxidoreductase | H + Nicotinamide-adenine-dinucleotide-phosphate--reduced + (R)-3-Hydroxy-3-methyl-2-oxopentanoate -> R-2-3-Dihydroxy-3-methylpentanoate + Nicotinamide-adenine-dinucleotide-phosphate | cytoplasm | - | Mbar_A0220 | -
PYRTHMPPTRX: pyruvate:thiamin diphosphate acetaldehydetransferase | H + Pyruvate + Thiamine-diphosphate -> CO2 + 2-Hydroxyethyl-ThPP | cytoplasm | - | Mbar_A0219 and (Mbar_A0218 or Mbar_A0428 or Mbar_A2541) | -
2OBUTHE2THPPTRX: (S)-2-Aceto-2-hydroxybutanoate pyruvate-lyase (carboxylating) | 2-Oxobutanoate + 2-Hydroxyethyl-ThPP -> S-2-Aceto-2-hydroxybutanoate + Thiamine-diphosphate | cytoplasm | - | (Mbar_A0218 or Mbar_A0428 or Mbar_A0438 or Mbar_A2541) and (Mbar_A0210 or Mbar_A0219) | -
3H3MOPI: (S)-2-Aceto-2-hydroxybutanoate:NADP+ oxidoreductase (isomerizing) | S-2-Aceto-2-hydroxybutanoate -> (R)-3-Hydroxy-3-methyl-2-oxopentanoate | cytoplasm | - | Mbar_A0220 | -
ALACCBX: 2-Acetolactate pyruvate-lyase (carboxylating) | Pyruvate + 2-Hydroxyethyl-ThPP -> S-2-Acetolactate + Thiamine-diphosphate | cytoplasm | - | (Mbar_A0428 or Mbar_A0438 or Mbar_A2541) and (Mbar_A0210 or Mbar_A0219) | -